Pathway: Streptomycin biosynthesis - Sphingopyxis sp. YF1
KEGG pathway spyf00521
Organism: Sphingopyxis sp. YF1 (Prokaryotes > Bacteria > Alphaproteobacteria > Sphingopyxis)
Derived from the reference map by orthology, which does not show that the pathway is active here.
Class: Metabolism > Biosynthesis of other secondary metabolites

Streptomycin is an aminocyclitol-aminoglycoside antibiotic produced by Streptomyces griseus. Streptomycin consists of aminocyclitol (streptidine), 6-deoxyhexose (streptose), and N-methyl-L-glucosamine moieties, which are formed by independent biosynthetic pathways. All of the moieties are derived from D-glucose. The streptidine moiety is synthesized via myo-inositol, which is then oxidized at C-1 and transaminated to give scyllo-inosamine. After phosphorylation, the compound is transamidinated by arginine. The same procedure is repeated at the C-3 position. The streptose moiety is made from D-glucose via a dTDP-glucose pathway. The exact biosynthetic route for the N-methyl-L-glucosamine moiety is unknown, though the biosynthetic gene cluster have been proposed.

## Reactions
* dTDP-4-oxo-6-deoxy-D-glucose <=> dTDP-4-dehydro-beta-L-rhamnose (R06514, EC 5.1.3.13). Catalysed by dTDP-4-dehydrorhamnose 3,5-epimerase: EAO27_08225.
* 1D-myo-Inositol 3-phosphate => myo-Inositol. 1D-myo-Inositol 3-phosphate + H2O <=> myo-Inositol + Orthophosphate (R01187, EC 3.1.3.25). Catalysed by myo-inositol-1(or 4)-monophosphatase: EAO27_07780, EAO27_15025.
* D-Glucose => D-Glucose 6-phosphate. ATP + D-Glucose <=> ADP + D-Glucose 6-phosphate (R00299, EC 2.7.1.2). Catalysed by glucokinase: EAO27_05165.

## Other genes on the map
* EAO27_10930
